Inositol phosphate metabolism in an organism or community that the file does not name
Subsystem of Automatically generated model for Zebrafish-Liver-het - Zebrafish-Liver-het (SimonLammmm/ad-pd-retinoid), a genome-scale metabolic model of an organism or community that the file does not name. It holds 28 reactions.
The model file names no subsystems; reactions are grouped by the subsystem or pathway that their identifiers have in BiGG, VMH, KEGG or MetaCyc, so a group may be only a fragment of its pathway.

- H2O + 1D-myo-Inositol 4-phosphate -> Phosphate + Myo-Inositol in the cytoplasm. 1D-myo-Inositol 4-phosphate phosphohydrolase [cytosol] (EC 3.1.3.25), no gene assigned.
- Myo-Inositol [cytoplasm] + CDP-1,2-diacylglycerol [membrane] -> CMP [cytoplasm] + 1-Phosphatidyl-D-myo-inositol [membrane]. CDP-diacylglycerol:myo-inositol 3-phosphatidyltransferase [endoplasmic reticulum membrane] (EC 2.7.8.11), no gene assigned.
- H2O [cytoplasm] + 1-Phosphatidyl-D-myo-inositol [membrane] -> Diacylglycerol [cytoplasm] + 1D-myo-Inositol 1-phosphate [cytoplasm]. 1-Phosphatidyl-D-myo-inositol inositolphosphohydrolase [cytosol] (EC 4.6.1.13), no gene assigned.
- H2O [cytoplasm] + 1-Phosphatidyl-D-myo-inositol 4,5-bisphosphate [membrane] <-> Diacylglycerol [cytoplasm] + D-myo-Inositol 1,4,5-trisphosphate [cytoplasm]. 1-Phosphatidyl-1D-myo-inositol-4,5-bisphosphate inositoltrisphosphohydrolase [plasma membrane] (EC 3.1.4.11), no gene assigned.
- H2O + D-myo-Inositol 1,4,5-trisphosphate -> Phosphate + Mi14p c in the cytoplasm. D-myo-Inositol-1,4,5-trisphosphate 5-phosphohydrolase [cytosol] (EC 3.1.3.56), no gene assigned.
- H2O + Mi14p c -> Phosphate + 1D-myo-Inositol 4-phosphate in the cytoplasm. D-myo-Inositol-1,4-bisphosphate 1-phosphohydrolase [cytosol] (EC 3.1.3.57), no gene assigned.
- ATP + D-myo-Inositol 1,4,5-trisphosphate -> ADP + Inositol 1,3,4,5-tetrakisphosphate in the cytoplasm. ATP:1D-myo-inositol-1,4,5-trisphosphate 3-phosphotransferase [cytosol] (EC 2.7.1.127), no gene assigned.
- H2O + Inositol 1,3,4,5-tetrakisphosphate -> Phosphate + Mi134p c in the cytoplasm. D-myo-Inositol 1,3,4,5-tetrakisphosphate 5-phosphohydrolase [cytosol] (EC 3.1.3.56), no gene assigned.
- H2O + Mi134p c -> Phosphate + Mi34p c in the cytoplasm. D-myo-Inositol 1,3,4-trisphosphate 1-phosphohydrolase [cytosol] (EC 3.1.3.57), no gene assigned.
- H2O + Mi34p c -> Phosphate + 1D-myo-Inositol 3-phosphate in the cytoplasm. D-myo-Inositol-3,4-bisphosphate 4-phosphohydrolase [cytosol] (EC 3.1.3.66), no gene assigned.
- H2O + 1D-myo-Inositol 3-phosphate -> Phosphate + Myo-Inositol in the cytoplasm. 1D-myo-Inositol 3-phosphate phosphohydrolase [cytosol] (EC 3.1.3.25), no gene assigned.
- ATP + Mi134p c -> ADP + Inositol 1,3,4,5-tetrakisphosphate in the cytoplasm. ATP:1D-myo-inositol-1,3,4-trisphosphate 5-phosphotransferase [cytosol] (EC 2.7.1.159), no gene assigned.
- ATP [cytoplasm] + 1-Phosphatidyl-D-myo-inositol [membrane] -> ADP [cytoplasm] + 1-Phosphatidyl-1D-myo-inositol 4-phosphate [membrane]. ATP:1-Phosphatidyl-1D-myo-inositol 4-phosphotransferase [Golgi membrane] (EC 2.7.1.67), no gene assigned.
- ATP [cytoplasm] + 1-Phosphatidyl-1D-myo-inositol 4-phosphate [membrane] -> ADP [cytoplasm] + 1-Phosphatidyl-D-myo-inositol 4,5-bisphosphate [membrane]. ATP:1-phosphatidyl-1D-myo-inositol-4-phosphate 5-phosphotransferase [cytosol] (EC 2.7.1.68), no gene assigned.
- H2O [cytoplasm] + 1-Phosphatidyl-D-myo-inositol 4,5-bisphosphate [membrane] <-> Phosphate [cytoplasm] + 1-Phosphatidyl-1D-myo-inositol 4-phosphate [membrane]. Phosphatidyl-myo-inositol-4,5-bisphosphate 4-phosphohydrolase [Golgi membrane] (EC 3.1.3.36), no gene assigned.
- ATP [cytoplasm] + 1-Phosphatidyl-1D-myo-inositol 4-phosphate [membrane] -> ADP [cytoplasm] + 1-Phosphatidyl-D-myo-inositol 4,5-bisphosphate [membrane]. ATP:1-phosphatidyl-1D-myo-inositol-4-phosphate 5-phosphotransferase [plasma membrane] (EC 2.7.1.68), no gene assigned.
- H2O [cytoplasm] + 1-Phosphatidyl-D-myo-inositol 4,5-bisphosphate [membrane] <-> Phosphate [cytoplasm] + 1-Phosphatidyl-1D-myo-inositol 4-phosphate [membrane]. Phosphatidyl-myo-inositol-4,5-bisphosphate 4-phosphohydrolase [plasma membrane] (EC 3.1.3.36), no gene assigned.
- ATP [cytoplasm] + 1-Phosphatidyl-1D-myo-inositol 4-phosphate [membrane] -> ADP [cytoplasm] + 1-Phosphatidyl-1D-myo-inositol 3,4-bisphosphate [membrane]. ATP:1-phosphatidyl-1D-myo-inositol-4-phosphate 3-phosphotransferase [Golgi membrane] (EC 2.7.1.154), no gene assigned.
- H2O [cytoplasm] + 1-Phosphatidyl-1D-myo-inositol 3,4-bisphosphate [membrane] -> Phosphate [cytoplasm] + 1-Phosphatidyl-1D-myo-inositol 3-phosphate [membrane]. 1-phosphatidyl-1D-myo-inositol-3,4-bisphosphate 4-phosphohydrolase [cytosol] (EC 3.1.3.66), no gene assigned.
- H2O [cytoplasm] + 1-Phosphatidyl-1D-myo-inositol 3,4-bisphosphate [membrane] <-> Phosphate [cytoplasm] + 1-Phosphatidyl-1D-myo-inositol 3-phosphate [membrane]. 1-phosphatidyl-1D-myo-inositol-3,4-bisphosphate 4-phosphohydrolase [lysosomal membrane] (EC 3.1.3.66), no gene assigned.
- ATP [cytoplasm] + 1-Phosphatidyl-1D-myo-inositol 4-phosphate [membrane] -> ADP [cytoplasm] + 1-Phosphatidyl-1D-myo-inositol 3,4-bisphosphate [membrane]. ATP:1-phosphatidyl-1D-myo-inositol-4-phosphate 3-phosphotransferase [plasma membrane] (EC 2.7.1.154), no gene assigned.
- ATP [cytoplasm] + 1-Phosphatidyl-D-myo-inositol 4,5-bisphosphate [membrane] -> ADP [cytoplasm] + Phosphatidylinositol-3,4,5-trisphosphate [membrane]. ATP:1-phosphatidyl-1D-myo-inositol-4,5-bisphosphate 3-phosphotransferase [plasma membrane] (EC 2.7.1.153, 2.7.1.154), no gene assigned.
- H2O [cytoplasm] + Phosphatidylinositol-3,4,5-trisphosphate [membrane] -> Phosphate [cytoplasm] + 1-Phosphatidyl-D-myo-inositol 4,5-bisphosphate [membrane]. Phosphatidylinositol-3,4,5-trisphosphate 3-phosphohydrolase [cytosol] (EC 3.1.3.67), no gene assigned.
- H2O [nucleoplasm] + Phosphatidylinositol-3,4,5-trisphosphate [membrane] -> Phosphate [nucleoplasm] + 1-Phosphatidyl-D-myo-inositol 4,5-bisphosphate [membrane]. Phosphatidylinositol-3,4,5-trisphosphate 3-phosphohydrolase [nucleus] (EC 3.1.3.67), no gene assigned.
- ATP [cytoplasm] + 1-Phosphatidyl-D-myo-inositol [membrane] -> ADP [cytoplasm] + 1-Phosphatidyl-1D-myo-inositol 4-phosphate [membrane]. ATP:1-Phosphatidyl-1D-myo-inositol 4-phosphotransferase [endoplasmic reticulum membrane] (EC 2.7.1.67), no gene assigned.
- ATP [cytoplasm] + 1-Phosphatidyl-D-myo-inositol [membrane] -> ADP [cytoplasm] + 1-Phosphatidyl-1D-myo-inositol 4-phosphate [membrane]. ATP:1-Phosphatidyl-1D-myo-inositol 4-phosphotransferase [plasma membrane] (EC 2.7.1.67), no gene assigned.
- ATP [cytoplasm] + 1-Phosphatidyl-D-myo-inositol [membrane] -> ADP [cytoplasm] + 1-Phosphatidyl-1D-myo-inositol 3-phosphate [membrane]. ATP:1-phosphatidyl-1D-myo-inositol 3-phosphotransferase [cytosol] (EC 2.7.1.137), no gene assigned.
- ATP [cytoplasm] + 1-Phosphatidyl-D-myo-inositol [membrane] -> ADP [cytoplasm] + 1-Phosphatidyl-1D-myo-inositol 3-phosphate [membrane]. ATP:1-phosphatidyl-1D-myo-inositol 3-phosphotransferase [plasma membrane] (EC 2.7.1.154), no gene assigned.